One subsystem of KBase model GCF_000471965.1, a genome-scale metabolic model of Blattabacterium sp. (Nauphoeta cinerea): 10 reactions and 7 genes.
The model file names no subsystems; reactions are grouped by the subsystem or pathway that their identifiers have in BiGG, VMH, KEGG or MetaCyc, so a group may be only a fragment of its pathway.

1. L-glutamate 5-semialdehyde dehydratase (spontaneous)
   L-Glutamate5-semialdehyde → H2O + H+ + 1-Pyrroline-5-carboxylate  (cytosol)

2. L-Proline:NAD+ 5-oxidoreductase, EC 1.5.1.2
   NADH + 2 H+ + 1-Pyrroline-5-carboxylate → NAD + L-Proline  (cytosol)

3. N2-Acetyl-L-ornithine:2-oxoglutarate aminotransferase, EC 2.6.1.11
   2-Oxoglutarate + N-Acetylornithine ⇌ L-Glutamate + 2-Acetamido-5-oxopentanoate  (cytosol)
   Genes: K645_RS01530

4. N2-Acetyl-L-ornithine:L-glutamate N-acetyltransferase, EC 2.3.1.35
   L-Glutamate + N-Acetylornithine → Ornithine + N-Acetyl-L-glutamate  (cytosol)

5. N2-Acetyl-L-ornithine amidohydrolase, EC 3.5.1.14, 3.5.1.16
   H2O + N-Acetylornithine ⇌ Acetate + Ornithine  (cytosol)
   Genes: K645_RS01555

6. Carbamoyl-phosphate:L-ornithine carbamoyltransferase, EC 2.1.3.3
   Ornithine + Carbamoylphosphate → Phosphate + H+ + Citrulline  (cytosol)
   Genes: K645_RS01545

7. ATP:N-acetyl-L-glutamate 5-phosphotransferase, EC 2.7.2.8
   ATP + N-Acetyl-L-glutamate ⇌ ADP + n-acetylglutamyl-phosphate  (cytosol)
   Genes: K645_RS01550

8. N-acetyl-L-glutamate-5-semialdehyde:NADP+ 5-oxidoreductase (phosphrylating), EC 1.2.1.38
   NADPH + H+ + n-acetylglutamyl-phosphate → NADP + Phosphate + 2-Acetamido-5-oxopentanoate  (cytosol)
   Genes: K645_RS01525

9. L-arginine carboxy-lyase (agmatine-forming), EC 4.1.1.19
   L-Arginine + H+ → CO2 + Agmatine  (cytosol)
   Genes: K645_RS00305

10. Agmatine amidinohydrolase, EC 3.5.3.11
   H2O + Agmatine → Urea + Putrescine  (cytosol)
   Genes: K645_RS00300

Subsystem: Arginine and proline metabolism